Pyrimidine metabolism in Bacteroidales bacterium UBA4298
Subsystem of 1950563.0 (lanl/friendlyNets), a genome-scale metabolic model of Bacteroidales bacterium UBA4298. It holds 45 reactions and 20 genes.
The model file names no subsystems; reactions are grouped by the subsystem or pathway that their identifiers have in BiGG, VMH, KEGG or MetaCyc, so a group may be only a fragment of its pathway.

- ATP + CMP + H+ <-> ADP + CDP in the cytosol. ATP:CMP phosphotransferase (EC 2.7.4.14, 2.7.4.25), encoded by MDA3823720.1.
- Orotidylic acid + H+ -> UMP + CO2 in the cytosol. orotidine-5'-phosphate carboxy-lyase (UMP-forming) (EC 4.1.1.23), encoded by MDA3823081.1.
- dATP + Uridine <-> dADP + H+ + UMP in the cytosol. dATP:uridine 5'-phosphotransferase (EC 2.7.1.48), encoded by MDA3821784.1.
- H2O + UMP -> Phosphate + Uridine in the cytosol. Uridine 5'-monophosphate phosphohydrolase (EC 3.1.3.5), encoded by MDA3823972.1 or MDA3823468.1.
- Uridine + TTP -> H+ + UMP + dTDP in the cytosol. dTTP:uridine 5'-phosphotransferase (EC 2.7.1.48), encoded by MDA3821784.1.
- dGTP + Uridine <-> H+ + UMP + dGDP in the cytosol. dGTP:uridine 5'-phosphotransferase (EC 2.7.1.48), encoded by MDA3821784.1.
- ATP + H+ + UMP <-> ADP + UDP in the cytosol. ATP:UMP phosphotransferase (EC 2.7.4.14, 2.7.4.22, 2.7.4.4), encoded by MDA3822902.1.
- Uridine + dCTP <-> H+ + UMP + dCDP in the cytosol. dCTP:uridine 5'-phosphotransferase (EC 2.7.1.48), encoded by MDA3821784.1.
- Uridine + dUTP <-> H+ + UMP + dUDP in the cytosol. dUTP:uridine 5'-phosphotransferase (EC 2.7.1.48), encoded by MDA3821784.1.
- ITP + Uridine <-> IDP + H+ + UMP in the cytosol. ITP:uridine 5'-phosphotransferase (EC 2.7.1.48), encoded by MDA3821784.1.
- dUTP + Cytidine <-> dUDP + CMP + H+ in the cytosol. dUTP:cytidine 5'-phosphotransferase (EC 2.7.1.48), encoded by MDA3821784.1.
- dCMP + ATP + H+ <-> dCDP + ADP in the cytosol. ATP:dCMP phosphotransferase (EC 2.7.4.14, 2.7.4.25), encoded by MDA3823720.1.
- dCTP + Cytidine <-> CMP + H+ + dCDP in the cytosol. dCTP:cytidine 5'-phosphotransferase (EC 2.7.1.48), encoded by MDA3821784.1.
- dGTP + Cytidine <-> CMP + H+ + dGDP in the cytosol. dGTP:cytidine 5'-phosphotransferase (EC 2.7.1.48), encoded by MDA3821784.1.
- ATP + dTDP -> ADP + TTP in the cytosol. ATP:dTDP phosphotransferase (EC 2.7.4.6), no gene assigned.
- TTP + Cytidine -> CMP + H+ + dTDP in the cytosol. dTTP:cytidine 5'-phosphotransferase (EC 2.7.1.48), encoded by MDA3821784.1.
- UTP + Uridine -> UDP + H+ + UMP in the cytosol. UTP:uridine 5'-phosphotransferase (EC 2.7.1.48), encoded by MDA3821784.1.
- GTP + Uridine -> GDP + H+ + UMP in the cytosol. GTP:uridine 5'-phosphotransferase (EC 2.7.1.48), encoded by MDA3821784.1.
- ATP + Uridine -> ADP + H+ + UMP in the cytosol. ATP:uridine 5'-phosphotransferase (EC 2.7.1.48), encoded by MDA3821784.1.
- dATP + Cytidine <-> CMP + H+ + dADP in the cytosol. dATP:cytidine 5'-phosphotransferase (EC 2.7.1.48), encoded by MDA3821784.1.
- H2O + S-Dihydroorotate <-> N-Carbamoyl-L-aspartate + H+ in the cytosol. (S)-Dihydroorotate amidohydrolase (EC 3.5.2.3), encoded by MDA3823709.1.
- H2O + CMP -> Phosphate + Cytidine in the cytosol. Cytidine-5'-monophosphate phosphohydrolase (EC 3.1.3.5, 3.1.3.91), encoded by MDA3823468.1 or MDA3823972.1.
- GTP + Cytidine -> GDP + CMP + H+ in the cytosol. GTP:cytidine 5'-phosphotransferase (EC 2.7.1.-, 2.7.1.48), encoded by MDA3821784.1.
- ATP + Cytidine -> ADP + CMP + H+ in the cytosol. ATP:cytidine 5'-phosphotransferase (EC 2.7.1.-, 2.7.1.213, 2.7.1.48), encoded by MDA3821784.1.
- UTP + Cytidine -> UDP + CMP + H+ in the cytosol. UTP:cytidine 5'-phosphotransferase (EC 2.7.1.48), encoded by MDA3821784.1.
- H2O + 2 ATP + L-Glutamine + H2CO3 -> 2 ADP + Phosphate + L-Glutamate + 2 H+ + Carbamoylphosphate in the cytosol. hydrogen-carbonate:L-glutamine amido-ligase (ADP-forming, carbamate-phosphorylating) (EC 6.3.5.5), encoded by (MDA3821499.1 or MDA3823708.1) and MDA3824177.1.
- L-Aspartate + Carbamoylphosphate -> Phosphate + H+ + N-Carbamoyl-L-aspartate in the cytosol. Carbamoyl-phosphate:L-aspartate carbamoyltransferase (EC 2.1.3.2), encoded by MDA3821112.1.
- H2O + H+ + dCTP -> NH3 + dUTP in the cytosol. dCTP aminohydrolase (EC 3.5.4.13), encoded by MDA3821865.1.
- H2O + dUTP -> PPi + 2 H+ + dUMP in the cytosol. dUTP nucleotidohydrolase (EC 3.6.1.19, 3.6.1.23), encoded by MDA3822974.1.
- H2O + dUMP -> Phosphate + Deoxyuridine in the cytosol. 2'-Deoxyuridine 5'-monophosphate phosphohydrolase (EC 3.1.3.5), encoded by MDA3823468.1 or MDA3823972.1 or MDA3823972.1.
- Phosphate + Deoxyuridine <-> Uracil + deoxyribose-1-phosphate in the cytosol. deoxyuridine:orthophosphate 2-deoxy-D-ribosyltransferase (EC 2.4.2.1, 2.4.2.23, 2.4.2.3), encoded by MDA3821671.1.
- Uracil + PRPP -> PPi + H+ + UMP in the cytosol. UMP:diphosphate phospho-alpha-D-ribosyltransferase (EC 2.4.2.9), encoded by MDA3821113.1 and MDA3823809.1.
- NADPH + H+ + trdox <-> NADP + trdrd in the cytosol. NADPH:oxidized-thioredoxin oxidoreductase (EC 1.6.4.5, 1.8.1.9), encoded by MDA3821547.1.
- ATP + UDP -> ADP + UTP in the cytosol. ATP:UDP phosphotransferase (EC 2.7.4.6), no gene assigned.
- H2O + UTP -> PPi + 2 H+ + UMP in the cytosol. Uridine triphosphate pyrophosphohydrolase (EC 3.6.1.19, 3.6.1.8), encoded by MDA3821588.1.
- H2O + ATP + L-Glutamine + UTP -> ADP + Phosphate + L-Glutamate + CTP + 2 H+ in the cytosol. UTP:L-glutamine amido-ligase (ADP-forming) (EC 6.3.4.2), encoded by MDA3824074.1.
- H2O + CTP + H+ -> NH3 + UTP in the cytosol. CTP aminohydrolase (EC 3.5.4.13), encoded by MDA3821865.1.
- ATP + NH3 + UTP -> ADP + Phosphate + CTP + 2 H+ in the cytosol. UTP:ammonia ligase(ADP-forming) (EC 6.3.4.2), encoded by MDA3824074.1.
- H2O + CTP -> PPi + CMP + 2 H+ in the cytosol. CTP diphosphohydrolase (diphosphate-forming) (EC 3.6.1.-, 3.6.1.65, 3.6.1.8), encoded by MDA3821588.1.
- H2O + dCMP -> Deoxycytidine + Phosphate in the cytosol. 2'-Deoxycytidine 5'-monophosphate phosphohydrolase (EC 3.1.3.-, 3.1.3.5), encoded by MDA3823972.1 or MDA3823468.1.
- ATP + Deoxycytidine -> ADP + H+ + dCMP in the cytosol. ATP:deoxycitidine 5'-phosphotransferase (EC 2.7.1.145, 2.7.1.74), no gene assigned.
- H2O + H+ + dCMP -> dUMP + NH3 in the cytosol. dCMP aminohydrolase (EC 3.5.4.12), encoded by MDA3821152.1.
- dTMP + H2O -> Phosphate + Thymidine in the cytosol. Thymidylate 5'-phosphohydrolase (EC 3.1.3.35, 3.1.3.5), encoded by MDA3823972.1 or MDA3823468.1.
- ATP + Thymidine -> ADP + H+ + dTMP in the cytosol. ATP:thymidine 5'-phosphotransferase (EC 2.7.1.21), no gene assigned.
- ATP + H+ + dTMP -> ADP + dTDP in the cytosol. ATP:dTMP phosphotransferase (EC 2.7.4.12, 2.7.4.13, 2.7.4.9), no gene assigned.

Genes: MDA3823720.1, MDA3821784.1, MDA3823972.1, MDA3823468.1, MDA3823081.1, MDA3821152.1, MDA3823709.1, MDA3821588.1, MDA3821113.1, MDA3823809.1, MDA3824074.1, MDA3821112.1, MDA3821865.1, MDA3821499.1, MDA3823708.1, MDA3824177.1, MDA3822902.1, MDA3821671.1, MDA3822974.1, MDA3821547.1